A KEGG organism pathway
Organism: Mycobacterium tuberculosis variant bovis BCG Tokyo 172 (Prokaryotes > Bacteria > Actinomycetota > Mycobacterium)
Derived from the reference map by orthology, which does not show that the pathway is active here.

[Reaction sequence 1]
1) alpha-D-Glucose => alpha-D-Glucose 6-phosphate. ATP + alpha-D-Glucose <=> ADP + alpha-D-Glucose 6-phosphate (R01786, EC 2.7.1.2). Catalysed by glucokinase: JTY_0669. Alternatively: Polyphosphate + alpha-D-Glucose <=> Polyphosphate + alpha-D-Glucose 6-phosphate (R02189, EC 2.7.1.63). Catalysed by polyphosphate glucokinase: ppgK (JTY_2709).
2) alpha-D-Glucose 6-phosphate <=> D-Fructose 6-phosphate (R13199, EC 5.3.1.9). Catalysed by glucose-6-phosphate isomerase: pgi (JTY_0970).
3) D-Fructose 6-phosphate => D-Fructose 1,6-bisphosphate. ATP + D-Fructose 6-phosphate <=> ADP + D-Fructose 1,6-bisphosphate (R00756, EC 2.7.1.11). Catalysed by 6-phosphofructokinase 2: pfkB (JTY_2043); ATP-dependent phosphofructokinase / diphosphate-dependent phosphofructokinase: pfkA (JTY_3027).
4) D-Fructose 1,6-bisphosphate <=> Glycerone phosphate + D-Glyceraldehyde 3-phosphate (R01068, EC 4.1.2.13). Catalysed by fructose-bisphosphate aldolase, class II: fba (JTY_0371).
5) Glycerone phosphate <=> D-Glyceraldehyde 3-phosphate. D-Glyceraldehyde 3-phosphate <=> Glycerone phosphate (R01015, EC 5.3.1.1). Catalysed by triosephosphate isomerase (TIM): tpiA (JTY_1474).
6) D-Glyceraldehyde 3-phosphate <=> 3-Phospho-D-glyceroyl phosphate. D-Glyceraldehyde 3-phosphate + Orthophosphate + NAD+ <=> 3-Phospho-D-glyceroyl phosphate + NADH + H+ (R01061, EC 1.2.1.12). Catalysed by glyceraldehyde 3-phosphate dehydrogenase (phosphorylating): gap (JTY_1472).
7) 3-Phospho-D-glyceroyl phosphate <=> 3-Phospho-D-glycerate. ATP + 3-Phospho-D-glycerate <=> ADP + 3-Phospho-D-glyceroyl phosphate (R01512, EC 2.7.2.3). Catalysed by phosphoglycerate kinase: pgk (JTY_1473).
8) 3-Phospho-D-glycerate <=> 2-Phospho-D-glycerate. 2-Phospho-D-glycerate <=> 3-Phospho-D-glycerate (R01518, EC 5.4.2.11). Catalysed by 2,3-bisphosphoglycerate-dependent phosphoglycerate mutase: gpm1 (JTY_0500).
9) 2-Phospho-D-glycerate <=> Phosphoenolpyruvate. 2-Phospho-D-glycerate <=> Phosphoenolpyruvate + H2O (R00658, EC 4.2.1.11). Catalysed by enolase 1/2/3: eno (JTY_1052).
10) Phosphoenolpyruvate => Pyruvate. ATP + Pyruvate <=> ADP + Phosphoenolpyruvate (R00200, EC 2.7.1.40). Catalysed by pyruvate kinase: pykA (JTY_1630).

[Reaction sequence 2]
1) Oxaloacetate => Phosphoenolpyruvate. GTP + Oxaloacetate <=> GDP + Phosphoenolpyruvate + CO2 (R00431, EC 4.1.1.32). Catalysed by phosphoenolpyruvate carboxykinase (GTP): pckA (JTY_0217). Alternatively: ITP + Oxaloacetate <=> IDP + Phosphoenolpyruvate + CO2 (R00726, EC 4.1.1.32). Catalysed by phosphoenolpyruvate carboxykinase (GTP): pckA.
2) Phosphoenolpyruvate <=> 2-Phospho-D-glycerate. Reaction R00658 (eno), as in step 9 of reaction sequence 1.
3) 2-Phospho-D-glycerate <=> 3-Phospho-D-glycerate. Reaction R01518 (gpm1), as in step 8 of reaction sequence 1.
4) 3-Phospho-D-glycerate <=> 3-Phospho-D-glyceroyl phosphate. Reaction R01512 (pgk), as in step 7 of reaction sequence 1.
5) 3-Phospho-D-glyceroyl phosphate <=> D-Glyceraldehyde 3-phosphate. Reaction R01061 (gap), as in step 6 of reaction sequence 1.
6) D-Glyceraldehyde 3-phosphate <=> Glycerone phosphate. Reaction R01015 (tpiA), as in step 5 of reaction sequence 1.
7) Glycerone phosphate + D-Glyceraldehyde 3-phosphate <=> D-Fructose 1,6-bisphosphate. Reaction R01068 (fba), as in step 4 of reaction sequence 1.
8) D-Fructose 1,6-bisphosphate => D-Fructose 6-phosphate. D-Fructose 1,6-bisphosphate + H2O <=> D-Fructose 6-phosphate + Orthophosphate (R00762, EC 3.1.3.11). Catalysed by fructose-1,6-bisphosphatase II: glpX (JTY_1132); fructose-bisphosphatase: gpm2_1 (JTY_3236).

[Reaction sequence 3]
1) Pyruvate + Thiamin diphosphate => 2-(alpha-Hydroxyethyl)thiamine diphosphate. Pyruvate + Thiamin diphosphate <=> 2-(alpha-Hydroxyethyl)thiamine diphosphate + CO2 (R00014, EC 1.2.4.1). Catalysed by pyruvate dehydrogenase E1 component: aceE (JTY_2252).
2) 2-(alpha-Hydroxyethyl)thiamine diphosphate + Enzyme N6-(lipoyl)lysine <=> [Dihydrolipoyllysine-residue acetyltransferase] S-acetyldihydrolipoyllysine + Thiamin diphosphate (R03270, EC 1.2.4.1). Catalysed by pyruvate dehydrogenase E1 component: aceE.
3) [Dihydrolipoyllysine-residue acetyltransferase] S-acetyldihydrolipoyllysine <=> Acetyl-CoA + Enzyme N6-(dihydrolipoyl)lysine. Acetyl-CoA + Enzyme N6-(dihydrolipoyl)lysine <=> CoA + [Dihydrolipoyllysine-residue acetyltransferase] S-acetyldihydrolipoyllysine (R02569, EC 2.3.1.12). Catalysed by pyruvate dehydrogenase E2 component (dihydrolipoyllysine-residue acetyltransferase): dlaT (JTY_2225).
- Alternative to steps 1-3: Pyruvate => Acetyl-CoA. Pyruvate + CoA + NAD+ <=> Acetyl-CoA + CO2 + NADH + H+ (R00209, EC 1.2.1.104). Catalysed by pyruvate dehydrogenase E1 component: aceE; dihydrolipoyl dehydrogenase: lpd (JTY_0472); pyruvate dehydrogenase E2 component (dihydrolipoyllysine-residue acetyltransferase): dlaT. Alternatively: 2 Reduced ferredoxin + Acetyl-CoA + CO2 + 2 H+ <=> 2 Oxidized ferredoxin + Pyruvate + CoA (R01196, EC 1.2.7.11). Catalysed by 2-oxoglutarate/2-oxoacid ferredoxin oxidoreductase subunit alpha: JTY_2469; 2-oxoglutarate/2-oxoacid ferredoxin oxidoreductase subunit beta: JTY_2468.
4) Enzyme N6-(dihydrolipoyl)lysine <=> Enzyme N6-(lipoyl)lysine. Enzyme N6-(dihydrolipoyl)lysine + NAD+ <=> Enzyme N6-(lipoyl)lysine + NADH + H+ (R07618, EC 1.8.1.4). Catalysed by dihydrolipoyl dehydrogenase: lpd.

[Further reactions]
- beta-D-Glucose => beta-D-Glucose 6-phosphate. ATP + beta-D-Glucose <=> ADP + beta-D-Glucose 6-phosphate (R01600, EC 2.7.1.2). Catalysed by glucokinase: JTY_0669.
- beta-D-Glucose => beta-D-Glucose 6-phosphate. Polyphosphate + beta-D-Glucose <=> Polyphosphate + beta-D-Glucose 6-phosphate (R02187, EC 2.7.1.63). Catalysed by polyphosphate glucokinase: ppgK.
- alpha-D-Glucose 6-phosphate <=> beta-D-Glucose 6-phosphate (R02739, EC 5.3.1.9). Catalysed by glucose-6-phosphate isomerase: pgi.
- alpha-D-Glucose 6-phosphate <=> beta-D-Fructose 6-phosphate (R02740, EC 5.3.1.9). Catalysed by glucose-6-phosphate isomerase: pgi.
- D-Fructose 6-phosphate <=> D-Fructose 1,6-bisphosphate. Diphosphate + D-Fructose 6-phosphate <=> Orthophosphate + D-Fructose 1,6-bisphosphate (R00764, EC 2.7.1.90). Catalysed by ATP-dependent phosphofructokinase / diphosphate-dependent phosphofructokinase: pfkA.
- Pyruvate <=> Phosphoenolpyruvate. ATP + Pyruvate + Orthophosphate <=> AMP + Phosphoenolpyruvate + Diphosphate (R00206, EC 2.7.9.1). Catalysed by pyruvate, orthophosphate dikinase: ppdK (JTY_1161).
- Acetaldehyde <=> Acetate. Acetaldehyde + NAD+ + H2O <=> Acetate + NADH + H+ (R00710, EC 1.2.1.3). Catalysed by aldehyde dehydrogenase (NAD+): JTY_0153, JTY_0228, aldA (JTY_0790).
- Acetaldehyde <=> Acetate. Acetaldehyde + NADP+ + H2O <=> Acetate + NADPH + H+ (R00711, EC 1.2.1.-). Catalysed by aldehyde dehydrogenase: JTY_0468.
- Ethanol <=> Acetaldehyde. Ethanol + NADP+ <=> Acetaldehyde + NADPH + H+ (R00746, EC 1.1.1.2). Catalysed by alcohol dehydrogenase (NADP+): adhC (JTY_3064).
- Ethanol <=> Acetaldehyde. Ethanol + NAD+ <=> Acetaldehyde + NADH + H+ (R00754, EC 1.1.1.1). Catalysed by S-(hydroxymethyl)glutathione dehydrogenase / alcohol dehydrogenase: adhB (JTY_0783); alcohol dehydrogenase, propanol-preferring: adhA (JTY_1882).
- D-Glucose 1-phosphate <=> alpha-D-Glucose 6-phosphate (R00959, EC 5.4.2.2). Catalysed by phosphoglucomutase: pgmA (JTY_3088).

Name of this pathway: Glycolysis / Gluconeogenesis - Mycobacterium tuberculosis variant bovis BCG Tokyo 172
KEGG pathway mbt00010
Class: Metabolism > Carbohydrate metabolism

[Modules complete in this genome]
- Glycolysis, core module involving three-carbon compounds (M00002)
- Gluconeogenesis, oxaloacetate => fructose-6P (M00003)
- Glycolysis (Embden-Meyerhof pathway), glucose => pyruvate (M00001)
- Pyruvate oxidation, pyruvate => acetyl-CoA (M00307)
